One subsystem of Escherichia_albertii_Metacyc (JunGeng/Microbiota-D3), a genome-scale metabolic model of Escherichia albertii: 3 reactions and 5 genes.

- L-aspartate 4-semialdehyde + NADH-P-OR-NOP + H+ => L-homoserine + NAD(P)+ in the system. homoserine dehydrogenase (EC 1.1.1.3), encoded by WP_010342636.1 or WP_059217454.1.
- ATP + L-aspartate => ADP + L-aspartyl-4-phosphate in the system. aspartate kinase;aspartokinase (EC 2.7.2.4), encoded by WP_001289611.1 or WP_010342636.1 or WP_059217454.1.
- L-aspartate 4-semialdehyde + NADP+ + phosphate <=> L-aspartyl-4-phosphate + NADPH + H+ in the system. aspartate semialdehyde dehydrogenase;aspartate-beta-semialdehyde dehydrogenase;aspartate-semialdehyde dehydrogenase (EC 1.2.1.11), encoded by WP_000799933.1 or PS053_RS07030.

Subsystem: L-homoserine biosynthesis